EMBL GEMs Rikenella microfusus DSM 15922: Threonine and Lysine Metabolism
Organism: Rikenella microfusus DSM 15922
12 reactions and 13 genes.
The model file names no subsystems; reactions are grouped by the subsystem or pathway that their identifiers have in BiGG, VMH, KEGG or MetaCyc, so a group may be only a fragment of its pathway.

- L-Aspartate + ATP <=> 4-Phospho-L-aspartate + ADP in the cytosol. Aspartate kinase (EC 2.7.2.4), encoded by thrA [WP_027290932_1] or RIKMI_RS0108445 [WP_027291257_1].
- L-Aspartate 4-semialdehyde + Nicotinamide adenine dinucleotide phosphate + Phosphate <=> 4-Phospho-L-aspartate + H+ + Nicotinamide adenine dinucleotide phosphate - reduced in the cytosol. Aspartate-semialdehyde dehydrogenase (EC 1.2.1.11), encoded by RIKMI_RS0106255 [WP_027290902_1].
- L-Allo-threonine + Nicotinamide adenine dinucleotide phosphate <=> L-2-Amino-3-oxobutanoate + H+ + Nicotinamide adenine dinucleotide phosphate - reduced in the cytosol. L-allo-threonine dehydrogenase (EC 1.1.1.381), encoded by RIKMI_RS0101405 [WP_037291313_1].
- L-Homoserine + Nicotinamide adenine dinucleotide phosphate <=> L-Aspartate 4-semialdehyde + H+ + Nicotinamide adenine dinucleotide phosphate - reduced in the cytosol. Homoserine dehydrogenase (NADPH) (EC 1.1.1.3), encoded by thrA [WP_027290932_1].
- L-Aspartate 4-semialdehyde + Pyruvate => 2,3-Dihydrodipicolinate + H+ + 2 H2O in the cytosol. Dihydrodipicolinate synthase, encoded by dapA [WP_027290012_1].
- 2,3-Dihydrodipicolinate + H+ + Nicotinamide adenine dinucleotide phosphate - reduced => Nicotinamide adenine dinucleotide phosphate + 2,3,4,5-Tetrahydrodipicolinate in the cytosol. Dihydrodipicolinate reductase (NADPH) (EC 1.3.1.26), encoded by dapB [WP_027289976_1].
- H2O + Succinyl-CoA + 2,3,4,5-Tetrahydrodipicolinate => Coenzyme A + N-Succinyl-2-L-amino-6-oxoheptanedioate in the cytosol. Tetrahydrodipicolinate succinylase (EC 2.3.1.117), encoded by RIKMI_RS0102750 [WP_027290330_1].
- 2-Oxoglutarate + N-Succinyl-LL-2,6-diaminoheptanedioate <=> L-Glutamate + N-Succinyl-2-L-amino-6-oxoheptanedioate in the cytosol. Succinyldiaminopimelate transaminase (EC 2.6.1.17), encoded by RIKMI_RS0101155 [WP_027290139_1].
- H2O + N-Succinyl-LL-2,6-diaminoheptanedioate => LL-2,6-Diaminoheptanedioate + Succinate in the cytosol. Succinyl-diaminopimelate desuccinylase (EC 3.5.1.18), encoded by RIKMI_RS0107240 [WP_027291058_1].
- LL-2,6-Diaminoheptanedioate <=> Meso-2,6-Diaminoheptanedioate in the cytosol. Diaminopimelate epimerase (EC 5.1.1.7), encoded by dapF [WP_027290448_1].
- Meso-2,6-Diaminoheptanedioate + H+ => CO2 + L-Lysine in the cytosol. Diaminopimelate decarboxylase (EC 4.1.1.20), encoded by RIKMI_RS0103290 [WP_027290411_1] or lysA [WP_037291740_1].
- H2O + O-Phospho-L-homoserine => Phosphate + L-Threonine in the cytosol. Threonine synthase (EC 4.2.3.1), encoded by RIKMI_RS0109020 [WP_027291346_1].